One subsystem of 2807624.3 (emmamglass/PATHGENN), a genome-scale metabolic model of Staphylococcus sp. SM9054: 3 reactions and 4 genes.
The model file names no subsystems; reactions are grouped by the subsystem or pathway that their identifiers have in BiGG, VMH, KEGG or MetaCyc, so a group may be only a fragment of its pathway.
Identifiers like sau:SA0202 are KEGG genes, often of other species, which seem to stand in for this genome's matching genes.

1. (5-L-Glutamyl)-Peptide:Taurine 5-Glutamyltransferase, EC 2.3.2.2
   (5-L-Glutamyl)-peptide + Taurine <-> 5-Glutamyl-taurine + Peptide  (cytosol)
   Genes: sau:SA0202

2. Acetate Kinase (Ec:2.7.2.1), EC 2.7.2.15
   ATP + Acetate <-> ADP + Acetylphosphate  (cytosol)
   Genes: sau:SA1533

3. Acetyl-Coa:Phosphate Acetyltransferase, EC 2.3.1.8
   Phosphate + Acetyl-CoA <-> CoA + Acetylphosphate  (cytosol)
   Genes: sam:MW0543 or orh:Ornrh_2294

Genes: sau:SA0202, sau:SA1533, sam:MW0543, orh:Ornrh_2294

Subsystem: Taurine and hypotaurine metabolism